Model Exported from COBRA Toolbox (emilpaulitz/PCM): MetaCyc:pyridoxal 5'-phosphate salvage II (plants)
Organism: Arabidopsis thaliana
7 reactions and 2 genes.

1. pyridoxamine-5'-phosphate:oxygen oxidoreductase (deaminating) (R00277), EC 1.4.3.5
   H2O, water + O2, oxygen + H+, proton + Pyridoxamine phosphate → Ammonia + Hydrogen peroxide + Pyridoxal phosphate  (chloroplast)
   Genes: PPOX
   Note: Imported from aragem model, gpr from Uniprot

2. pyridoxine 5'-phosphate:oxygen oxidoreductase (R00278), EC 1.4.3.5
   O2, oxygen + Pyridoxine phosphate → Hydrogen peroxide + Pyridoxal phosphate  (chloroplast)
   Genes: PPOX
   Note: Imported from aragem model, gpr from Uniprot

3. pyridoxine:NADP+ 4-oxidoreductase (R01708), EC 1.1.1.65
   Nicotinamide adenine dinucleotide phosphate + Pyridoxine ⇌ Nicotinamide adenine dinucleotide phosphate - reduced + H+, proton + Pyridoxal  (chloroplast)
   Genes: PLR1
   Note: Imported from aragem model, gpr from Uniprot

4. ATP:pyridoxal 5'-phosphotransferase (R00174), EC 2.7.1.35
   Adenosine 5-triphosphate + H+, proton + Pyridoxal → Adenosine 5-diphosphate + Pyridoxal phosphate  (chloroplast)
   Note: Imported from aragem model, gpr from Uniprot

5. ATP:pyridoxine 5'-phosphotransferase (R01909), EC 2.7.1.35
   Adenosine 5-triphosphate + H+, proton + Pyridoxine → Adenosine 5-diphosphate + Pyridoxine phosphate  (chloroplast)
   Note: Imported from aragem model, gpr from Uniprot

6. pyridoxine-5'-phosphate phosphohydrolase (R01911), EC 3.1.3.74
   H2O, water + Pyridoxine phosphate → Orthophosphate + 2 H+, proton + Pyridoxine  (chloroplast)
   Note: Imported from aragem model, gpr from Uniprot

7. ATP:pyridoxal 5'-phosphotransferase (R02493), EC 2.7.1.35
   Adenosine 5-triphosphate + H+, proton + Pyridoxamine → Adenosine 5-diphosphate + Pyridoxamine phosphate  (chloroplast)
   Note: Imported from aragem model, gpr from Uniprot

Genes: PPOX, PLR1